A KEGG organism pathway
Organism: Rhizobium sp. S41 (Prokaryotes > Bacteria > Alphaproteobacteria > Rhizobium)
Derived from the reference map by orthology, which does not show that the pathway is active here.

Reactions:
trans-Cinnamate => cis-3-(3-Carboxyethenyl)-3,5-cyclohexadiene-1,2-diol. trans-Cinnamate + Oxygen + NADH + H+ <=> cis-3-(3-Carboxyethenyl)-3,5-cyclohexadiene-1,2-diol + NAD+ (R06783, EC 1.14.12.19). Catalysed by 3-phenylpropionate/trans-cinnamate dioxygenase ferredoxin reductase component: BA939_14275.
5-Carboxy-2-pentenoyl-CoA => (3S)-3-Hydroxyadipyl-CoA. 5-Carboxy-2-pentenoyl-CoA + H2O <=> (3S)-3-Hydroxyadipyl-CoA (R06942, EC 4.2.1.17). Catalysed by enoyl-CoA hydratase: BA939_10290.
(3S)-3-Hydroxyadipyl-CoA => 3-Oxoadipyl-CoA. (3S)-3-Hydroxyadipyl-CoA + NAD+ <=> 3-Oxoadipyl-CoA + NADH + H+ (R06941, EC 1.1.1.157). Catalysed by 3-hydroxybutyryl-CoA dehydrogenase: BA939_24110.
Phenylpropanoate => cis-3-(Carboxy-ethyl)-3,5-cyclo-hexadiene-1,2-diol. Phenylpropanoate + Oxygen + NADH + H+ <=> cis-3-(Carboxy-ethyl)-3,5-cyclo-hexadiene-1,2-diol + NAD+ (R06782, EC 1.14.12.19). Catalysed by 3-phenylpropionate/trans-cinnamate dioxygenase ferredoxin reductase component: BA939_14275.
Phenylpyruvate <=> L-Phenylalanine. L-Phenylalanine + 2-Oxoglutarate <=> Phenylpyruvate + L-Glutamate (R00694, EC 2.6.1.1, 2.6.1.9). Catalysed by aspartate aminotransferase: BA939_05410; histidinol-phosphate aminotransferase: BA939_14265, BA939_24025.
D-Phenylalanine => Phenylpyruvate. D-Phenylalanine + H2O + Quinone <=> Phenylpyruvate + Ammonia + Hydroquinone (R01374, EC 1.4.5.1). Catalysed by D-amino-acid dehydrogenase: BA939_18405.
D-Phenylalanine <=> Phenylpyruvate. D-Phenylalanine + 2-Oxoglutarate <=> Phenylpyruvate + D-Glutamate (R01582, EC 2.6.1.21). Catalysed by D-alanine transaminase: BA939_06985.
2-Phenylacetamide => Phenylacetic acid. 2-Phenylacetamide + H2O <=> Phenylacetic acid + Ammonia (R02540, EC 3.5.1.4). Catalysed by amidase: BA939_21295.
L-Phenylalanine => N-Acetyl-L-phenylalanine. Acetyl-CoA + L-Phenylalanine <=> CoA + N-Acetyl-L-phenylalanine (R00693, EC 2.3.1.53). Catalysed by L-phenylalanine/L-methionine N-acetyltransferase: BA939_04895.
L-Phenylalanine => 2-Phenylacetamide. L-Phenylalanine + Oxygen <=> 2-Phenylacetamide + CO2 (R00698, EC 1.11.1.21). Catalysed by catalase-peroxidase: BA939_17690.

The pathway described above: Phenylalanine metabolism - Rhizobium sp. S41
KEGG pathway rhv00360
Class: Metabolism > Amino acid metabolism
